One subsystem of AGORA2 Streptococcus agalactiae FSL S3 170, a genome-scale metabolic model of Streptococcus agalactiae FSL S3 170, version 2.01: 3 reactions and 5 genes.

1. 3, 4-Dihydroxyphenylethyleneglycol:NAD+ Oxidoreductase, EC 1.1.1.1
   3,4-Dihydroxymandelaldehyde + H+ + NADH <-> 3,4-Dihydroxyphenylethyleneglycol + NAD+  (cytosol)
   Genes: QOR44_RS07990 or SAG0034_RS13330

2. ATP:[protein]-L-tyrosine O-phosphotransferase (receptor-type)
   ATP + H+ + Protein tyrosine <-> Protein Tyrosine Phosphate + ADP  (cytosol)
   Genes: WP_000620985.1

3. Tyrosine Transaminase, EC 2.6.1.1, 2.6.1.5, 2.6.1.57, 2.6.1.9
   2-Oxoglutarate + L-tyrosine <-> 3-(4-hydroxyphenyl)pyruvate + L-glutamate  (cytosol)
   Genes: WP_000221828.1 or SAG0034_RS20000

Genes: QOR44_RS07990, SAG0034_RS13330, WP_000620985.1, WP_000221828.1, SAG0034_RS20000

Subsystem: Tyrosine metabolism